Lactobacillus plantarum strain T10 (Tjmoutinho/Lactobacillus): Glycine, serine and threonine metabolism
Organism: Lactiplantibacillus plantarum
21 reactions and 30 genes.
The model file names no subsystems; reactions are grouped by the subsystem or pathway that their identifiers have in BiGG, VMH, KEGG or MetaCyc, so a group may be only a fragment of its pathway.

reaction | equation | compartment | EC | gene rule | PMID
ATP:L-aspartate 4-phosphotransferase | ATP + L-Aspartate <-> ADP + 4-Phospho-L-aspartate | cytosol | 2.7.2.4 | (1590_._327_._peg_._1646 or 1590_._327_._peg_._352) or 1590_._327_._peg_._1204 | -
L-Aspartate-4-semialdehyde:NADP+ oxidoreductase (phosphorylating) | NADPH + H+ + 4-Phospho-L-aspartate -> NADP + Phosphate + L-Aspartate4-semialdehyde | cytosol | 1.2.1.11 | 1590_._327_._peg_._784 or 1590_._327_._peg_._784 | -
L-Homoserine:NAD+ oxidoreductase | NAD + L-Homoserine <-> NADH + H+ + L-Aspartate4-semialdehyde | cytosol | 1.1.1.3 | (1590_._327_._peg_._3022 or 1590_._327_._peg_._756) or (1590_._327_._peg_._3022 or 1590_._327_._peg_._756) | -
L-Homoserine:NADP+ oxidoreductase | NADP + L-Homoserine <-> NADPH + H+ + L-Aspartate4-semialdehyde | cytosol | 1.1.1.3 | (1590_._327_._peg_._3022 or 1590_._327_._peg_._756) or (1590_._327_._peg_._3022 or 1590_._327_._peg_._756) | -
ATP:(R)-glycerate 3-phosphotransferase | ATP + Glycerate <-> ADP + H+ + 3-Phosphoglycerate | cytosol | 2.7.1.31 | 1590_._327_._peg_._3137 | -
3-Phospho-D-glycerate:NAD+ 2-oxidoreductase | NAD + 3-Phosphoglycerate <-> NADH + H+ + 3-Phosphonooxypyruvate | cytosol | 1.1.1.95 | 1590_._327_._peg_._1814 or 1590_._327_._peg_._2683 | -
3-Phosphoserine:2-oxoglutarate aminotransferase | 2-Oxoglutarate + phosphoserine <-> L-Glutamate + 3-Phosphonooxypyruvate | cytosol | 2.6.1.52 | 1590_._327_._peg_._2684 | -
D-Glycerate:NADP+ 2-oxidoreductase | NADP + Glycerate <-> NADPH + H+ + Hydroxypyruvate | cytosol | 1.1.1.79, 1.1.1.81 | 1590_._327_._peg_._1014 or 1590_._327_._peg_._1014 | -
D-Glycerate:NAD+ 2-oxidoreductase | NAD + Glycerate <-> NADH + H+ + Hydroxypyruvate | cytosol | 1.1.1.26, 1.1.1.29, 1.1.1.81 | 1590_._327_._peg_._1014 or 1590_._327_._peg_._1014 or 1590_._327_._peg_._1014 | -
ATP:L-homoserine O-phosphotransferase | ATP + L-Homoserine <-> ADP + H+ + O-Phospho-L-homoserine | cytosol | 2.7.1.39 | 1590_._327_._peg_._3023 | -
O-phospho-L-homoserine phosphate-lyase (adding water;L-threonine-forming) | H2O + O-Phospho-L-homoserine -> Phosphate + L-Threonine | cytosol | 4.2.3.1, 4.2.99.2 | 1590_._327_._peg_._1842 | -
L-Arginine:glycine amidinotransferase | Glycine + L-Arginine <-> Ornithine + Glycocyamine | cytosol | 2.1.4.1 | 1590_._327_._peg_._667 or 1590_._327_._peg_._809 | -
rxn12191 | NADP + Choline <-> NADPH + H+ + Betaine aldehyde | cytosol | 1.1.1.-, 1.1.1.1 | 1590_._327_._peg_._1132 or 1590_._327_._peg_._1884 or 1590_._327_._peg_._234 or 1590_._327_._peg_._2371 or 1590_._327_._peg_._589 | -
choline dehydrogenase | NAD + Choline <-> NADH + H+ + Betaine aldehyde | cytosol | 1.1.1.1 | 1590_._327_._peg_._1132 or 1590_._327_._peg_._1884 or 1590_._327_._peg_._234 or 1590_._327_._peg_._2371 or 1590_._327_._peg_._589 | -
L-cystathionine cysteine-lyase (deaminating; 2-oxobutanoate-forming) | H2O + Cystathionine -> NH3 + L-Cysteine + 2-Oxobutyrate | cytosol | 4.4.1.1 | 1590_._327_._peg_._1064 or 1590_._327_._peg_._1065 | -
L-serine hydro-lyase (adding hydrogen sulfide, L-cysteine-forming) | L-Serine + H+ + H2S <-> H2O + L-Cysteine | cytosol | 4.2.1.22 | 1590_._327_._peg_._1066 | -
D-serine ammonia-lyase | D-Serine -> NH3 + Pyruvate | cytosol | 4.3.1.18 | 1590_._327_._peg_._1826 | -
L-serine ammonia-lyase | L-Serine -> NH3 + Pyruvate | cytosol | 4.2.1.13, 4.3.1.17, 4.3.1.19 | 1590_._327_._peg_._1226 and 1590_._327_._peg_._1227 | -
5,10-Methylenetetrahydrofolate:glycine hydroxymethyltransferase | H2O + Glycine + 5-10-Methylenetetrahydrofolate <-> L-Serine + Tetrahydrofolate | cytosol | 2.1.2.1 | 1590_._327_._peg_._1710 | -
L-serine hydro-lyase [adding 1-C-(indol-3-yl)glycerol 3-phosphate; L-tryptophan and glyceraldehyde-3-phosphate-forming] | L-Serine + Indoleglycerol phosphate -> H2O + L-Tryptophan + Glyceraldehyde3-phosphate | cytosol | 4.2.1.20 | 1590_._327_._peg_._240 and 1590_._327_._peg_._241 | -
S-aminomethyldihydrolipoylprotein:(6S)-tetrahydrofolate aminomethyltransferase (ammonia-forming) | Tetrahydrofolate + S-Aminomethyldihydrolipoylprotein -> NH3 + 5-10-Methylenetetrahydrofolate + Dihydrolipolprotein | cytosol | 2.1.2.10 | 1590_._327_._peg_._1876 | -

Genes: 1590_._327_._peg_._1226, 1590_._327_._peg_._1227, 1590_._327_._peg_._1646, 1590_._327_._peg_._352, 1590_._327_._peg_._1204, 1590_._327_._peg_._3137, 1590_._327_._peg_._1710, 1590_._327_._peg_._3022, 1590_._327_._peg_._756, 1590_._327_._peg_._784, 1590_._327_._peg_._1014, 1590_._327_._peg_._3023, 1590_._327_._peg_._667, 1590_._327_._peg_._809, 1590_._327_._peg_._1132, 1590_._327_._peg_._1884, 1590_._327_._peg_._234, 1590_._327_._peg_._2371, 1590_._327_._peg_._589, 1590_._327_._peg_._1842, 1590_._327_._peg_._1066, 1590_._327_._peg_._1814, 1590_._327_._peg_._2683, 1590_._327_._peg_._1876, 1590_._327_._peg_._1064, 1590_._327_._peg_._1065, 1590_._327_._peg_._1826, 1590_._327_._peg_._240, 1590_._327_._peg_._241, 1590_._327_._peg_._2684